SRR22360828_bin.6 (ParkinsonLab/Chicken_microbiome), a genome-scale metabolic model of an organism or community that the file does not name: subsystems with one or two reactions (part 2 of 2)

1. 2-Deoxy-5-keto-D-gluconic acid 6-phosphate Dihydroxyacetone phosphate-lyase, EC 4.1.2.29
   DKHP ⇌ Glycerone-phosphate + 3-Oxopropanoate  (cytosol)
   Genes: k141_75542_2512_3351
Subsystem: myo-inositol degradation I

1. 10-Formyltetrahydrofolate:L-glutamate ligase (ADP-forming), EC 6.3.2.12
   ATP + L-Glutamate + 10-Formyltetrahydrofolate → Phosphate + H+ + ADP + 10-Formyl-THF-L-glutamate  (cytosol)
   Genes: k141_30970_2365_1121
2. 7,8-dihydropteroate:L-glutamate ligase (ADP-forming), EC 6.3.2.12
   ATP + L-Glutamate + Dihydropteroate → Phosphate + H+ + ADP + Dihydrofolate  (cytosol)
   Genes: k141_30970_2365_1121
Subsystem: tetrahydrofolate biosynthesis II

1. 10-Formyltetrahydrofolate:L-glutamate ligase (ADP-forming), EC 6.3.2.12
   ATP + L-Glutamate + 10-Formyltetrahydrofolate → Phosphate + H+ + ADP + 10-Formyl-THF-L-glutamate  (cytosol)
   Genes: k141_30970_2365_1121
2. 7,8-dihydropteroate:L-glutamate ligase (ADP-forming), EC 6.3.2.12
   ATP + L-Glutamate + Dihydropteroate → Phosphate + H+ + ADP + Dihydrofolate  (cytosol)
   Genes: k141_30970_2365_1121
Subsystem: tetrahydrofolate biosynthesis

1. 10-Formyltetrahydrofolate:L-glutamate ligase (ADP-forming), EC 6.3.2.12
   ATP + L-Glutamate + 10-Formyltetrahydrofolate → Phosphate + H+ + ADP + 10-Formyl-THF-L-glutamate  (cytosol)
   Genes: k141_30970_2365_1121
2. 7,8-dihydropteroate:L-glutamate ligase (ADP-forming), EC 6.3.2.12
   ATP + L-Glutamate + Dihydropteroate → Phosphate + H+ + ADP + Dihydrofolate  (cytosol)
   Genes: k141_30970_2365_1121
Subsystem: FOLATE-SYN-GS1

1. 5-O-(1-Carboxyvinyl)-3-phosphoshikimate phosphate-lyase (chorismate-forming), EC 4.2.3.5, 4.6.1.4
   5-O--1-Carboxyvinyl-3-phosphoshikimate → Phosphate + Chorismate  (cytosol)
   Genes: k141_57581_262_1425
Subsystem: chorismate biosynthesis from 3-dehydroquinate

1. Chorismate pyruvatemutase, EC 5.4.99.5
   Chorismate → Prephenate  (cytosol)
   Genes: k141_5302_1169_339
Subsystem: bacilysin biosynthesis

1. D-Mannose 6-phosphate 1,6-phosphomutase, EC 5.4.2.8, 2.7.5.7
   D-mannose-6-phosphate ⇌ D-Mannose1-phosphate  (cytosol)
   Genes: k141_55032_2185_494
Subsystem: GDP-mannose biosynthesis

1. D-Mannose 6-phosphate 1,6-phosphomutase, EC 5.4.2.8, 2.7.5.7
   D-mannose-6-phosphate ⇌ D-Mannose1-phosphate  (cytosol)
   Genes: k141_55032_2185_494
Subsystem: beta-(1,4)-mannan degradation

1. D-Mannose 6-phosphate 1,6-phosphomutase, EC 5.4.2.8, 2.7.5.7
   D-mannose-6-phosphate ⇌ D-Mannose1-phosphate  (cytosol)
   Genes: k141_55032_2185_494
Subsystem: beta-1,4-D-mannosyl-N-acetyl-D-glucosamine degradation

1. Phosphoenolpyruvate:D-erythrose-4-phosphate C-(1-carboxyvinyl)transferase (phosphate hydrolysing, 2-carboxy-2-oxoethyl-forming), EC 2.5.1.54, 4.1.2.15
   H2O + Phosphoenolpyruvate + D-Erythrose4-phosphate → Phosphate + DAHP  (cytosol)
   Genes: k141_5302_1169_339
Subsystem: 3-dehydroquinate biosynthesis I

1. sedoheptulose-7-phosphate:D-glyceraldehyde-3-phosphate glyceronetransferase, EC 2.2.1.2
   Glyceraldehyde3-phosphate + Sedoheptulose7-phosphate ⇌ D-fructose-6-phosphate + D-Erythrose4-phosphate  (cytosol)
   Genes: k141_574_2301_1666
Subsystem: pentose phosphate pathway (non-oxidative branch)

1. L-2-Aminoadipate:2-oxoglutarate aminotransferase, EC 2.6.1.39
   2-Oxoglutarate + L-2-Aminoadipate ⇌ L-Glutamate + 2-Oxoadipate  (cytosol)
   Genes: k141_32762_623_1786
Subsystem: L-lysine degradation V

1. dTTP:alpha-D-glucose-1-phosphate thymidylyltransferase, EC 2.7.7.24
   Glucose-1-phosphate + TTP ⇌ PPi + dTDPglucose  (cytosol)
   Genes: k141_67492_1598_723
Subsystem: dTDP-D-forosamine biosynthesis

1. dTTP:alpha-D-glucose-1-phosphate thymidylyltransferase, EC 2.7.7.24
   Glucose-1-phosphate + TTP ⇌ PPi + dTDPglucose  (cytosol)
   Genes: k141_67492_1598_723
Subsystem: dTDP-D-desosamine biosynthesis

1. dTTP:alpha-D-glucose-1-phosphate thymidylyltransferase, EC 2.7.7.24
   Glucose-1-phosphate + TTP ⇌ PPi + dTDPglucose  (cytosol)
   Genes: k141_67492_1598_723
Subsystem: dTDP-3-acetamido-alpha-D-fucose biosynthesis

1. dTTP:alpha-D-glucose-1-phosphate thymidylyltransferase, EC 2.7.7.24
   Glucose-1-phosphate + TTP ⇌ PPi + dTDPglucose  (cytosol)
   Genes: k141_67492_1598_723
Subsystem: dTDP-D-olivose, dTDP-D-oliose and dTDP-D-mycarose biosynthesis

1. dTTP:alpha-D-glucose-1-phosphate thymidylyltransferase, EC 2.7.7.24
   Glucose-1-phosphate + TTP ⇌ PPi + dTDPglucose  (cytosol)
   Genes: k141_67492_1598_723
Subsystem: dTDP-L-olivose biosynthesis

1. dTTP:alpha-D-glucose-1-phosphate thymidylyltransferase, EC 2.7.7.24
   Glucose-1-phosphate + TTP ⇌ PPi + dTDPglucose  (cytosol)
   Genes: k141_67492_1598_723
Subsystem: dTDP-L-mycarose biosynthesis

1. dTTP:alpha-D-glucose-1-phosphate thymidylyltransferase, EC 2.7.7.24
   Glucose-1-phosphate + TTP ⇌ PPi + dTDPglucose  (cytosol)
   Genes: k141_67492_1598_723
Subsystem: dTDP-L-megosamine biosynthesis

1. dTTP:alpha-D-glucose-1-phosphate thymidylyltransferase, EC 2.7.7.24
   Glucose-1-phosphate + TTP ⇌ PPi + dTDPglucose  (cytosol)
   Genes: k141_67492_1598_723
Subsystem: dTDP-4-O-demethyl-beta-L-noviose biosynthesis

1. dTTP:alpha-D-glucose-1-phosphate thymidylyltransferase, EC 2.7.7.24
   Glucose-1-phosphate + TTP ⇌ PPi + dTDPglucose  (cytosol)
   Genes: k141_67492_1598_723
Subsystem: dTDP-D-beta-fucofuranose biosynthesis

1. dTTP:alpha-D-glucose-1-phosphate thymidylyltransferase, EC 2.7.7.24
   Glucose-1-phosphate + TTP ⇌ PPi + dTDPglucose  (cytosol)
   Genes: k141_67492_1598_723
Subsystem: dTDP-N-acetylthomosamine biosynthesis

1. dTTP:alpha-D-glucose-1-phosphate thymidylyltransferase, EC 2.7.7.24
   Glucose-1-phosphate + TTP ⇌ PPi + dTDPglucose  (cytosol)
   Genes: k141_67492_1598_723
Subsystem: dTDP-N-acetylviosamine biosynthesis

1. dTTP:alpha-D-glucose-1-phosphate thymidylyltransferase, EC 2.7.7.24
   Glucose-1-phosphate + TTP ⇌ PPi + dTDPglucose  (cytosol)
   Genes: k141_67492_1598_723
Subsystem: dTDP-3-acetamido-3,6-dideoxy-alpha-D-glucose biosynthesis

1. dTTP:alpha-D-glucose-1-phosphate thymidylyltransferase, EC 2.7.7.24
   Glucose-1-phosphate + TTP ⇌ PPi + dTDPglucose  (cytosol)
   Genes: k141_67492_1598_723
Subsystem: dTDP-6-deoxy-alpha-D-allose biosynthesis

1. dTTP:alpha-D-glucose-1-phosphate thymidylyltransferase, EC 2.7.7.24
   Glucose-1-phosphate + TTP ⇌ PPi + dTDPglucose  (cytosol)
   Genes: k141_67492_1598_723
Subsystem: dTDP-alpha-D-mycaminose biosynthesis

1. dTTP:alpha-D-glucose-1-phosphate thymidylyltransferase, EC 2.7.7.24
   Glucose-1-phosphate + TTP ⇌ PPi + dTDPglucose  (cytosol)
   Genes: k141_67492_1598_723
Subsystem: dTDP-beta-L-4-epi-vancosamine biosynthesis

1. dTTP:alpha-D-glucose-1-phosphate thymidylyltransferase, EC 2.7.7.24
   Glucose-1-phosphate + TTP ⇌ PPi + dTDPglucose  (cytosol)
   Genes: k141_67492_1598_723
Subsystem: dTDP-beta-L-digitoxose biosynthesis

1. dTTP:alpha-D-glucose-1-phosphate thymidylyltransferase, EC 2.7.7.24
   Glucose-1-phosphate + TTP ⇌ PPi + dTDPglucose  (cytosol)
   Genes: k141_67492_1598_723
Subsystem: dTDP-D-ravidosamine and dTDP-4-acetyl-D-ravidosamine biosynthesis

1. dTTP:alpha-D-glucose-1-phosphate thymidylyltransferase, EC 2.7.7.24
   Glucose-1-phosphate + TTP ⇌ PPi + dTDPglucose  (cytosol)
   Genes: k141_67492_1598_723
Subsystem: dTDP-L-daunosamine biosynthesis

1. dTTP:alpha-D-glucose-1-phosphate thymidylyltransferase, EC 2.7.7.24
   Glucose-1-phosphate + TTP ⇌ PPi + dTDPglucose  (cytosol)
   Genes: k141_67492_1598_723
Subsystem: dTDP-sibirosamine biosynthesis

1. Propane-1,2-diol:NAD+ 1-oxidoreductase, EC 1.1.1.21, 1.1.1.139
   NADP + 1,2-Propanediol ⇌ H+ + NADPH + Lactaldehyde  (cytosol)
   Genes: k141_16866_693_1427
2. Propane-1,2-diol:NAD+ 1-oxidoreductase, EC 1.1.1.21, 1.1.1.139
   NADP + (2S)-propane-1,2-diol ⇌ H+ + NADPH + L-Lactaldehyde  (cytosol)
   Genes: k141_16866_693_1427
Subsystem: 1,2-propanediol biosynthesis from lactate (engineered)

1. Methylitaconate delta2-delta3-isomerase, EC 5.3.3.6
   Methylitaconate ⇌ Dimethylmaleic acid  (cytosol)
   Genes: k141_79571_265_1392
Subsystem: nicotinate degradation III

1. 2-methyl-branched-chain-acyl-CoA:NAD+ 2-oxidoreductase, EC 1.3.8.5, 1.3.1.52
   H+ + NADH + Tiglyl-CoA → NAD + 2-Methylbutyryl-CoA  (cytosol)
   Genes: k141_4682_1684_755
Subsystem: L-valine degradation I

1. ATP:D-tagatose-6-phosphate 1-phosphotransferase, EC 2.7.1.11
   ATP + D-Tagatose 6-phosphate → H+ + ADP + D-Tagatose 1,6-biphosphate  (cytosol)
   Genes: k141_37517_1306_392
Subsystem: galactitol degradation

1. ATP:D-tagatose-6-phosphate 1-phosphotransferase, EC 2.7.1.11
   ATP + D-Tagatose 6-phosphate → H+ + ADP + D-Tagatose 1,6-biphosphate  (cytosol)
   Genes: k141_37517_1306_392
Subsystem: lactose and galactose degradation I

1. ATP:D-tagatose-6-phosphate 1-phosphotransferase, EC 2.7.1.11
   ATP + D-Tagatose 6-phosphate → H+ + ADP + D-Tagatose 1,6-biphosphate  (cytosol)
   Genes: k141_37517_1306_392
Subsystem: fructose degradation

1. ATP:D-tagatose-6-phosphate 1-phosphotransferase, EC 2.7.1.11
   ATP + D-Tagatose 6-phosphate → H+ + ADP + D-Tagatose 1,6-biphosphate  (cytosol)
   Genes: k141_37517_1306_392
Subsystem: N-acetyl-D-galactosamine degradation

1. ATP:D-tagatose-6-phosphate 1-phosphotransferase, EC 2.7.1.11
   ATP + D-Tagatose 6-phosphate → H+ + ADP + D-Tagatose 1,6-biphosphate  (cytosol)
   Genes: k141_37517_1306_392
Subsystem: D-galactosamine and N-acetyl-D-galactosamine degradation

1. N-(5-Phospho-beta-D-ribosyl)anthranilate ketol-isomerase, EC 5.3.1.24
   N-5-phosphoribosyl-anthranilate ⇌ 1-(2-carboxyphenylamino)-1-deoxyribulose 5-phosphate  (cytosol)
   Genes: k141_54870_337_1602
2. 1-(2-Carboxyphenylamino)-1-deoxy-D-ribulose-5-phosphate carboxy-lyase(cyclizing), EC 4.1.1.48
   H+ + 1-(2-carboxyphenylamino)-1-deoxyribulose 5-phosphate → H2O + CO2 + Indoleglycerol phosphate  (cytosol)
   Genes: k141_54870_337_1602
Subsystem: L-tryptophan biosynthesis

1. N-(5-Phospho-beta-D-ribosyl)anthranilate ketol-isomerase, EC 5.3.1.24
   N-5-phosphoribosyl-anthranilate ⇌ 1-(2-carboxyphenylamino)-1-deoxyribulose 5-phosphate  (cytosol)
   Genes: k141_54870_337_1602
2. 1-(2-Carboxyphenylamino)-1-deoxy-D-ribulose-5-phosphate carboxy-lyase(cyclizing), EC 4.1.1.48
   H+ + 1-(2-carboxyphenylamino)-1-deoxyribulose 5-phosphate → H2O + CO2 + Indoleglycerol phosphate  (cytosol)
   Genes: k141_54870_337_1602
Subsystem: TRPSYN-PWY2

1. L-Rhamnofuranose:NAD+ 1-oxidoreductase, EC 1.1.1.173
   NAD + L-Rhamnofuranose ⇌ H+ + NADH + L-Rhamno-1,4-lactone  (cytosol)
   Genes: k141_37935_2054_1362
2. L-fucose:NAD+ 1-oxidoreductase, EC 1.1.1.173
   NAD + L-Fucose ⇌ H+ + NADH + L-Fucono-1,5-lactone  (cytosol)
   Genes: k141_37935_2054_1362
Subsystem: L-rhamnose degradation II

1. L-Rhamnofuranose:NAD+ 1-oxidoreductase, EC 1.1.1.173
   NAD + L-Rhamnofuranose ⇌ H+ + NADH + L-Rhamno-1,4-lactone  (cytosol)
   Genes: k141_37935_2054_1362
2. L-fucose:NAD+ 1-oxidoreductase, EC 1.1.1.173
   NAD + L-Fucose ⇌ H+ + NADH + L-Fucono-1,5-lactone  (cytosol)
   Genes: k141_37935_2054_1362
Subsystem: L-rhamnose degradation III

1. L-Rhamnofuranose:NAD+ 1-oxidoreductase, EC 1.1.1.173
   NAD + L-Rhamnofuranose ⇌ H+ + NADH + L-Rhamno-1,4-lactone  (cytosol)
   Genes: k141_37935_2054_1362
2. L-fucose:NAD+ 1-oxidoreductase, EC 1.1.1.173
   NAD + L-Fucose ⇌ H+ + NADH + L-Fucono-1,5-lactone  (cytosol)
   Genes: k141_37935_2054_1362
Subsystem: FUCDEGRA-NP

1. 3-Phosphoserine:2-oxoglutarate aminotransferase, EC 2.6.1.52
   2-Oxoglutarate + phosphoserine ⇌ L-Glutamate + 3-Phosphonooxypyruvate  (cytosol)
   Genes: k141_42805_75_1052
2. O-Phospho-4-hydroxy-L-threonine:2-oxoglutarate aminotransferase, EC 2.6.1.52
   2-Oxoglutarate + 4-(Phosphonooxy)-threonine ⇌ L-Glutamate + 2-Oxo-3-hydroxy-4-phosphobutanoate  (cytosol)
   Genes: k141_42805_75_1052
Subsystem: L-serine biosynthesis I

1. 10-Formyltetrahydrofolate:5'-phosphoribosylglycinamide formyltransferase, EC 2.1.2.2
   10-Formyltetrahydrofolate + GAR ⇌ H+ + Tetrahydrofolate + N-Formyl-GAR  (cytosol)
   Genes: k141_36873_1_531
Subsystem: tetrahydrofolate salvage from 5,10-methenyltetrahydrofolate

1. (S)-3-hydroxyacyl-CoA:NAD+ oxidoreductase, EC 1.1.1.157
   H+ + NADH + 3-Oxoadipyl-CoA → NAD + (3S)-3-Hydroxyadipyl-CoA  (cytosol)
   Genes: k141_72693_671_3
Subsystem: methyl ketone biosynthesis (engineered)

1. pyrimidine phosphatase, EC 3.1.3.104
   H2O + 5-Amino-6--5-phosphoribitylaminouracil → Phosphate + 4--1-D-Ribitylamino-5-aminouracil  (cytosol)
   Genes: k141_49117_624_1367
Subsystem: toxoflavin biosynthesis

1. phosphate-transporting ATPase, EC 3.6.3.27, 3.A.1.7.-, 7.3.2.1
   H2O [cytosol] + ATP [cytosol] + Phosphate [extracellular space] → 2 Phosphate [cytosol] + H+ [cytosol] + ADP [cytosol]
   Genes: k141_34909_1675_755 or k141_8872_340_1344
2. ATP phosphohydrolase (ferric-ion-transporting), EC 3.6.3.30, 7.2.2.e
   H2O [cytosol] + ATP [cytosol] + fe3 [extracellular space] → Phosphate [cytosol] + H+ [cytosol] + ADP [cytosol] + fe3 [cytosol]
   Genes: k141_28332_540_1334 or k141_67310_1393_533
Subsystem: arsenate detoxification I

1. phosphate-transporting ATPase, EC 3.6.3.27, 3.A.1.7.-, 7.3.2.1
   H2O [cytosol] + ATP [cytosol] + Phosphate [extracellular space] → 2 Phosphate [cytosol] + H+ [cytosol] + ADP [cytosol]
   Genes: k141_34909_1675_755 or k141_8872_340_1344
Subsystem: PI-ABC-TRANS

1. Maltose-ABC transport, EC 3.6.3.18, 3.6.3.19, 3.A.1.1.-
   H2O [cytosol] + ATP [cytosol] + Maltose [extracellular space] → Phosphate [cytosol] + H+ [cytosol] + ADP [cytosol] + Maltose [cytosol]
   Genes: k141_34909_1675_755
Subsystem: EXC-STARCH-N27

1. ATP phosphohydrolase (ferric-ion-transporting), EC 3.6.3.30, 7.2.2.e
   H2O [cytosol] + ATP [cytosol] + fe3 [extracellular space] → Phosphate [cytosol] + H+ [cytosol] + ADP [cytosol] + fe3 [cytosol]
   Genes: k141_28332_540_1334 or k141_67310_1393_533
Subsystem: arsenate detoxification III (mycothiol)

1. ATP phosphohydrolase (ferric-ion-transporting), EC 3.6.3.30, 7.2.2.e
   H2O [cytosol] + ATP [cytosol] + fe3 [extracellular space] → Phosphate [cytosol] + H+ [cytosol] + ADP [cytosol] + fe3 [cytosol]
   Genes: k141_28332_540_1334 or k141_67310_1393_533
Subsystem: arsenate detoxification II

1. ATP phosphohydrolase (ferric-ion-transporting), EC 3.6.3.30, 7.2.2.e
   H2O [cytosol] + ATP [cytosol] + fe3 [extracellular space] → Phosphate [cytosol] + H+ [cytosol] + ADP [cytosol] + fe3 [cytosol]
   Genes: k141_28332_540_1334 or k141_67310_1393_533
Subsystem: roxarsone degradation I

1. Acetyl-CoA carbon-dioxide ligase, EC 2.1.3.15
   Acetyl-CoA + carboxybiotin → Malonyl-CoA + BIOT  (cytosol)
2. Acetyl-CoA:carbon-dioxide ligase (ADP-forming), EC 2.1.3.15
   Acetyl-CoA + Carboxybiotin-carboxyl-carrier protein → Malonyl-CoA + Holo-[carboxylase]  (cytosol)
Subsystem: biotin-carboxyl carrier protein assembly

1. Acetyl-CoA carbon-dioxide ligase, EC 2.1.3.15
   Acetyl-CoA + carboxybiotin → Malonyl-CoA + BIOT  (cytosol)
2. Acetyl-CoA:carbon-dioxide ligase (ADP-forming), EC 2.1.3.15
   Acetyl-CoA + Carboxybiotin-carboxyl-carrier protein → Malonyl-CoA + Holo-[carboxylase]  (cytosol)
Subsystem: 3-hydroxypropanoate cycle

1. Acetyl-CoA carbon-dioxide ligase, EC 2.1.3.15
   Acetyl-CoA + carboxybiotin → Malonyl-CoA + BIOT  (cytosol)
2. Acetyl-CoA:carbon-dioxide ligase (ADP-forming), EC 2.1.3.15
   Acetyl-CoA + Carboxybiotin-carboxyl-carrier protein → Malonyl-CoA + Holo-[carboxylase]  (cytosol)
Subsystem: glyoxylate assimilation

1. Acetyl-CoA carbon-dioxide ligase, EC 2.1.3.15
   Acetyl-CoA + carboxybiotin → Malonyl-CoA + BIOT  (cytosol)
2. Acetyl-CoA:carbon-dioxide ligase (ADP-forming), EC 2.1.3.15
   Acetyl-CoA + Carboxybiotin-carboxyl-carrier protein → Malonyl-CoA + Holo-[carboxylase]  (cytosol)
Subsystem: candicidin biosynthesis

1. Malonyl-CoA:[acyl-carrier-protein] S-malonyltransferase, EC 2.3.1.39
   Malonyl-CoA + ACP → CoA + Malonyl-acyl-carrierprotein-  (cytosol)
   Genes: k141_75612_2193_1252
Subsystem: mycobactin biosynthesis

1. Malonyl-CoA:[acyl-carrier-protein] S-malonyltransferase, EC 2.3.1.39
   Malonyl-CoA + ACP → CoA + Malonyl-acyl-carrierprotein-  (cytosol)
   Genes: k141_75612_2193_1252
Subsystem: mupirocin biosynthesis

1. Malonyl-CoA:[acyl-carrier-protein] S-malonyltransferase, EC 2.3.1.39
   Malonyl-CoA + ACP → CoA + Malonyl-acyl-carrierprotein-  (cytosol)
   Genes: k141_75612_2193_1252
Subsystem: bryostatin biosynthesis

1. Malonyl-CoA:[acyl-carrier-protein] S-malonyltransferase, EC 2.3.1.39
   Malonyl-CoA + ACP → CoA + Malonyl-acyl-carrierprotein-  (cytosol)
   Genes: k141_75612_2193_1252
Subsystem: pederin biosynthesis

1. Malonyl-CoA:[acyl-carrier-protein] S-malonyltransferase, EC 2.3.1.39
   Malonyl-CoA + ACP → CoA + Malonyl-acyl-carrierprotein-  (cytosol)
   Genes: k141_75612_2193_1252
Subsystem: PWY-8438

1. ATP phosphohydrolase (molybdate-importing), EC 3.6.3.29, 3.A.1.8.-
   H2O [cytosol] + ATP [cytosol] + Molybdate [extracellular space] → Phosphate [cytosol] + H+ [cytosol] + ADP [cytosol] + Molybdate [cytosol]
   Genes: k141_28332_540_1334
Subsystem: molybdenum cofactor biosynthesis

1. O3-acetyl-L-serine:thiosulfate 2-amino-2-carboxyethyltransferase (reducing, L-cysteine-forming), EC 2.5.1.47
   O-Acetyl-L-serine + H2S2O3 + trdrd → H+ + Acetate + L-Cysteine + Sulfite + trdox  (cytosol)
   Genes: k141_17610_980_1900
Subsystem: L-homocysteine biosynthesis

1. O3-acetyl-L-serine:thiosulfate 2-amino-2-carboxyethyltransferase (reducing, L-cysteine-forming), EC 2.5.1.47
   O-Acetyl-L-serine + H2S2O3 + trdrd → H+ + Acetate + L-Cysteine + Sulfite + trdox  (cytosol)
   Genes: k141_17610_980_1900
Subsystem: S-methyl-5-thio-alpha-D-ribose 1-phosphate degradation II

1. O3-acetyl-L-serine:thiosulfate 2-amino-2-carboxyethyltransferase (reducing, L-cysteine-forming), EC 2.5.1.47
   O-Acetyl-L-serine + H2S2O3 + trdrd → H+ + Acetate + L-Cysteine + Sulfite + trdox  (cytosol)
   Genes: k141_17610_980_1900
Subsystem: S-methyl-5-thio-alpha-D-ribose 1-phosphate degradation III

1. tRNA-guanine:queuine tRNA-ribosyltransferase, EC 2.4.2.29
   Base Q + tRNA guanine ⇌ H+ + Guanine + tRNA queuine  (cytosol)
   Genes: k141_79927_1107_241
Subsystem: queuosine biosynthesis

1. tRNA-guanine:queuine tRNA-ribosyltransferase, EC 2.4.2.29
   Base Q + tRNA guanine ⇌ H+ + Guanine + tRNA queuine  (cytosol)
   Genes: k141_79927_1107_241
Subsystem: queuosine biosynthesis III (queuosine salvage)

1. UDP-N-acetyl-D-glucosamine:undecaprenyl-phosphate N-acetyl-D-glucosamine phosphotransferase, EC 2.7.8.33
   UDP-N-acetylglucosamine + Undecaprenylphosphate ⇌ UMP + Undecaprenyl diphospho N-acetyl-glucosamine  (cytosol)
   Genes: k141_25851_1742_729
Subsystem: enterobacterial common antigen biosynthesis

1. UDP-N-acetyl-D-glucosamine:undecaprenyl-phosphate N-acetyl-D-glucosamine phosphotransferase, EC 2.7.8.33
   UDP-N-acetylglucosamine + Undecaprenylphosphate ⇌ UMP + Undecaprenyl diphospho N-acetyl-glucosamine  (cytosol)
   Genes: k141_25851_1742_729
Subsystem: H. pylori 26695 O-antigen biosynthesis

1. UDP-N-acetyl-D-glucosamine:undecaprenyl-phosphate N-acetyl-D-glucosamine phosphotransferase, EC 2.7.8.33
   UDP-N-acetylglucosamine + Undecaprenylphosphate ⇌ UMP + Undecaprenyl diphospho N-acetyl-glucosamine  (cytosol)
   Genes: k141_25851_1742_729
Subsystem: Escherichia coli serotype O:86 O antigen biosynthesis

1. UDP-N-acetyl-D-glucosamine:undecaprenyl-phosphate N-acetyl-D-glucosamine phosphotransferase, EC 2.7.8.33
   UDP-N-acetylglucosamine + Undecaprenylphosphate ⇌ UMP + Undecaprenyl diphospho N-acetyl-glucosamine  (cytosol)
   Genes: k141_25851_1742_729
Subsystem: Escherichia coli serotype O:104 O antigen biosynthesis

1. UDP-N-acetyl-D-glucosamine:undecaprenyl-phosphate N-acetyl-D-glucosamine phosphotransferase, EC 2.7.8.33
   UDP-N-acetylglucosamine + Undecaprenylphosphate ⇌ UMP + Undecaprenyl diphospho N-acetyl-glucosamine  (cytosol)
   Genes: k141_25851_1742_729
Subsystem: poly(ribitol phosphate) wall teichoic acid biosynthesis I (B. subtilis)

1. UDP-N-acetyl-D-glucosamine:undecaprenyl-phosphate N-acetyl-D-glucosamine phosphotransferase, EC 2.7.8.33
   UDP-N-acetylglucosamine + Undecaprenylphosphate ⇌ UMP + Undecaprenyl diphospho N-acetyl-glucosamine  (cytosol)
   Genes: k141_25851_1742_729
Subsystem: poly(ribitol phosphate) wall teichoic acid biosynthesis II (S. aureus)

1. UDP-N-acetyl-D-glucosamine:undecaprenyl-phosphate N-acetyl-D-glucosamine phosphotransferase, EC 2.7.8.33
   UDP-N-acetylglucosamine + Undecaprenylphosphate ⇌ UMP + Undecaprenyl diphospho N-acetyl-glucosamine  (cytosol)
   Genes: k141_25851_1742_729
Subsystem: poly(3-O-beta-D-glucopyranosyl-N-acetylgalactosamine 1-phosphate) wall teichoic acid biosynthesis

1. UDP-N-acetyl-D-glucosamine:undecaprenyl-phosphate N-acetyl-D-glucosamine phosphotransferase, EC 2.7.8.33
   UDP-N-acetylglucosamine + Undecaprenylphosphate ⇌ UMP + Undecaprenyl diphospho N-acetyl-glucosamine  (cytosol)
   Genes: k141_25851_1742_729
Subsystem: Escherichia coli serotype O:9a O antigen biosynthesis

1. UDP-N-acetyl-D-glucosamine:undecaprenyl-phosphate N-acetyl-D-glucosamine phosphotransferase, EC 2.7.8.33
   UDP-N-acetylglucosamine + Undecaprenylphosphate ⇌ UMP + Undecaprenyl diphospho N-acetyl-glucosamine  (cytosol)
   Genes: k141_25851_1742_729
Subsystem: Salmonella enterica serotype O:54 O antigen biosynthesis

1. UDP-N-acetyl-D-glucosamine:undecaprenyl-phosphate N-acetyl-D-glucosamine phosphotransferase, EC 2.7.8.33
   UDP-N-acetylglucosamine + Undecaprenylphosphate ⇌ UMP + Undecaprenyl diphospho N-acetyl-glucosamine  (cytosol)
   Genes: k141_25851_1742_729
Subsystem: Escherichia coli serotype O:77/Salmonella enterica serotype O:6,14 O antigen biosynthesis

1. UDP-N-acetyl-D-glucosamine:undecaprenyl-phosphate N-acetyl-D-glucosamine phosphotransferase, EC 2.7.8.33
   UDP-N-acetylglucosamine + Undecaprenylphosphate ⇌ UMP + Undecaprenyl diphospho N-acetyl-glucosamine  (cytosol)
   Genes: k141_25851_1742_729
Subsystem: Salmonella enterica serotype O:18 O antigen biosynthesis

1. UDP-N-acetyl-D-glucosamine:undecaprenyl-phosphate N-acetyl-D-glucosamine phosphotransferase, EC 2.7.8.33
   UDP-N-acetylglucosamine + Undecaprenylphosphate ⇌ UMP + Undecaprenyl diphospho N-acetyl-glucosamine  (cytosol)
   Genes: k141_25851_1742_729
Subsystem: Escherichia coli serotype O:85/Salmonella enterica serotype O:17 O antigen biosynthesis

1. UDP-N-acetyl-D-glucosamine:undecaprenyl-phosphate N-acetyl-D-glucosamine phosphotransferase, EC 2.7.8.33
   UDP-N-acetylglucosamine + Undecaprenylphosphate ⇌ UMP + Undecaprenyl diphospho N-acetyl-glucosamine  (cytosol)
   Genes: k141_25851_1742_729
Subsystem: Salmonella enterica serotype O:6,7 O antigen biosynthesis

1. UDP-N-acetyl-D-glucosamine:undecaprenyl-phosphate N-acetyl-D-glucosamine phosphotransferase, EC 2.7.8.33
   UDP-N-acetylglucosamine + Undecaprenylphosphate ⇌ UMP + Undecaprenyl diphospho N-acetyl-glucosamine  (cytosol)
   Genes: k141_25851_1742_729
Subsystem: Escherichia coli serotype O:15 O antigen biosynthesis

1. UDP-N-acetyl-D-glucosamine:undecaprenyl-phosphate N-acetyl-D-glucosamine phosphotransferase, EC 2.7.8.33
   UDP-N-acetylglucosamine + Undecaprenylphosphate ⇌ UMP + Undecaprenyl diphospho N-acetyl-glucosamine  (cytosol)
   Genes: k141_25851_1742_729
Subsystem: Escherichia coli serotype O:7 O antigen biosynthesis

1. UDP-N-acetyl-D-glucosamine:undecaprenyl-phosphate N-acetyl-D-glucosamine phosphotransferase, EC 2.7.8.33
   UDP-N-acetylglucosamine + Undecaprenylphosphate ⇌ UMP + Undecaprenyl diphospho N-acetyl-glucosamine  (cytosol)
   Genes: k141_25851_1742_729
Subsystem: Escherichia coli serotype O:8 O antigen biosynthesis

1. UDP-N-acetyl-D-glucosamine:undecaprenyl-phosphate N-acetyl-D-glucosamine phosphotransferase, EC 2.7.8.33
   UDP-N-acetylglucosamine + Undecaprenylphosphate ⇌ UMP + Undecaprenyl diphospho N-acetyl-glucosamine  (cytosol)
   Genes: k141_25851_1742_729
Subsystem: Escherichia coli serotype O:55/Salmonella enterica serotype O:50 O antigen biosynthesis

1. UDP-N-acetyl-D-glucosamine:undecaprenyl-phosphate N-acetyl-D-glucosamine phosphotransferase, EC 2.7.8.33
   UDP-N-acetylglucosamine + Undecaprenylphosphate ⇌ UMP + Undecaprenyl diphospho N-acetyl-glucosamine  (cytosol)
   Genes: k141_25851_1742_729
Subsystem: Escherichia coli serotype O:56 O antigen biosynthesis

1. UDP-N-acetyl-D-glucosamine:undecaprenyl-phosphate N-acetyl-D-glucosamine phosphotransferase, EC 2.7.8.33
   UDP-N-acetylglucosamine + Undecaprenylphosphate ⇌ UMP + Undecaprenyl diphospho N-acetyl-glucosamine  (cytosol)
   Genes: k141_25851_1742_729
Subsystem: Escherichia coli serotype O:107 O antigen biosynthesis

1. UDP-N-acetyl-D-glucosamine:undecaprenyl-phosphate N-acetyl-D-glucosamine phosphotransferase, EC 2.7.8.33
   UDP-N-acetylglucosamine + Undecaprenylphosphate ⇌ UMP + Undecaprenyl diphospho N-acetyl-glucosamine  (cytosol)
   Genes: k141_25851_1742_729
Subsystem: Escherichia coli serotype O:117 O antigen biosynthesis

1. UDP-N-acetyl-D-glucosamine:undecaprenyl-phosphate N-acetyl-D-glucosamine phosphotransferase, EC 2.7.8.33
   UDP-N-acetylglucosamine + Undecaprenylphosphate ⇌ UMP + Undecaprenyl diphospho N-acetyl-glucosamine  (cytosol)
   Genes: k141_25851_1742_729
Subsystem: Escherichia coli serotype O:111/Salmonella enterica serotype O:35 O antigen biosynthesis

1. UDP-N-acetyl-D-glucosamine:undecaprenyl-phosphate N-acetyl-D-glucosamine phosphotransferase, EC 2.7.8.33
   UDP-N-acetylglucosamine + Undecaprenylphosphate ⇌ UMP + Undecaprenyl diphospho N-acetyl-glucosamine  (cytosol)
   Genes: k141_25851_1742_729
Subsystem: Escherichia coli serotype O:128 O antigen biosynthesis

1. UDP-N-acetyl-D-glucosamine:undecaprenyl-phosphate N-acetyl-D-glucosamine phosphotransferase, EC 2.7.8.33
   UDP-N-acetylglucosamine + Undecaprenylphosphate ⇌ UMP + Undecaprenyl diphospho N-acetyl-glucosamine  (cytosol)
   Genes: k141_25851_1742_729
Subsystem: Escherichia coli serotype O:157/Salmonella enterica serotype O:30 O antigen biosynthesis

1. UDP-N-acetyl-D-glucosamine:undecaprenyl-phosphate N-acetyl-D-glucosamine phosphotransferase, EC 2.7.8.33
   UDP-N-acetylglucosamine + Undecaprenylphosphate ⇌ UMP + Undecaprenyl diphospho N-acetyl-glucosamine  (cytosol)
   Genes: k141_25851_1742_729
Subsystem: Escherichia coli serotype O:152 O antigen biosynthesis

1. UDP-N-acetyl-D-glucosamine:undecaprenyl-phosphate N-acetyl-D-glucosamine phosphotransferase, EC 2.7.8.33
   UDP-N-acetylglucosamine + Undecaprenylphosphate ⇌ UMP + Undecaprenyl diphospho N-acetyl-glucosamine  (cytosol)
   Genes: k141_25851_1742_729
Subsystem: Salmonella enterica serotype O:13 O antigen biosynthesis

1. UDP-N-acetyl-D-glucosamine:undecaprenyl-phosphate N-acetyl-D-glucosamine phosphotransferase, EC 2.7.8.33
   UDP-N-acetylglucosamine + Undecaprenylphosphate ⇌ UMP + Undecaprenyl diphospho N-acetyl-glucosamine  (cytosol)
   Genes: k141_25851_1742_729
Subsystem: Escherichia coli serotype O:127 O antigen biosynthesis

1. UDP-N-acetyl-D-glucosamine:undecaprenyl-phosphate N-acetyl-D-glucosamine phosphotransferase, EC 2.7.8.33
   UDP-N-acetylglucosamine + Undecaprenylphosphate ⇌ UMP + Undecaprenyl diphospho N-acetyl-glucosamine  (cytosol)
   Genes: k141_25851_1742_729
Subsystem: Shigella boydii serotype 6 O antigen biosynthesis

1. UDP-N-acetyl-D-glucosamine:undecaprenyl-phosphate N-acetyl-D-glucosamine phosphotransferase, EC 2.7.8.33
   UDP-N-acetylglucosamine + Undecaprenylphosphate ⇌ UMP + Undecaprenyl diphospho N-acetyl-glucosamine  (cytosol)
   Genes: k141_25851_1742_729
Subsystem: Escherichia coli serotype O:169 O antigen biosynthesis

1. UDP-N-acetyl-D-glucosamine:undecaprenyl-phosphate N-acetyl-D-glucosamine phosphotransferase, EC 2.7.8.33
   UDP-N-acetylglucosamine + Undecaprenylphosphate ⇌ UMP + Undecaprenyl diphospho N-acetyl-glucosamine  (cytosol)
   Genes: k141_25851_1742_729
Subsystem: Escherichia coli serotype O:183/Shigella boydii serotype O:10 O antigen biosynthesis

1. UDP-N-acetyl-D-glucosamine:undecaprenyl-phosphate N-acetyl-D-glucosamine phosphotransferase, EC 2.7.8.33
   UDP-N-acetylglucosamine + Undecaprenylphosphate ⇌ UMP + Undecaprenyl diphospho N-acetyl-glucosamine  (cytosol)
   Genes: k141_25851_1742_729
Subsystem: Escherichia coli serotype O:21/Salmonella enterica serotype O:38 O antigen biosynthesis

1. UDP-N-acetyl-D-glucosamine:undecaprenyl-phosphate N-acetyl-D-glucosamine phosphotransferase, EC 2.7.8.33
   UDP-N-acetylglucosamine + Undecaprenylphosphate ⇌ UMP + Undecaprenyl diphospho N-acetyl-glucosamine  (cytosol)
   Genes: k141_25851_1742_729
Subsystem: Salmonella enterica serotype O:39 O antigen biosynthesis

1. UDP-N-acetyl-D-glucosamine:undecaprenyl-phosphate N-acetyl-D-glucosamine phosphotransferase, EC 2.7.8.33
   UDP-N-acetylglucosamine + Undecaprenylphosphate ⇌ UMP + Undecaprenyl diphospho N-acetyl-glucosamine  (cytosol)
   Genes: k141_25851_1742_729
Subsystem: Escherichia coli serotype O:1B/Salmonella enterica serotype O:42 O antigen biosynthesis

1. UDP-N-acetyl-D-glucosamine:undecaprenyl-phosphate N-acetyl-D-glucosamine phosphotransferase, EC 2.7.8.33
   UDP-N-acetylglucosamine + Undecaprenylphosphate ⇌ UMP + Undecaprenyl diphospho N-acetyl-glucosamine  (cytosol)
   Genes: k141_25851_1742_729
Subsystem: Escherichia coli serotype O:71/Salmonella enterica serotype O:28ac O antigen biosynthesis

1. UDP-N-acetyl-D-glucosamine:undecaprenyl-phosphate N-acetyl-D-glucosamine phosphotransferase, EC 2.7.8.33
   UDP-N-acetylglucosamine + Undecaprenylphosphate ⇌ UMP + Undecaprenyl diphospho N-acetyl-glucosamine  (cytosol)
   Genes: k141_25851_1742_729
Subsystem: Escherichia coli serotype O:51/Salmonella enterica serotype O:57 O antigen biosynthesis

1. UDP-N-acetyl-D-glucosamine:undecaprenyl-phosphate N-acetyl-D-glucosamine phosphotransferase, EC 2.7.8.33
   UDP-N-acetylglucosamine + Undecaprenylphosphate ⇌ UMP + Undecaprenyl diphospho N-acetyl-glucosamine  (cytosol)
   Genes: k141_25851_1742_729
Subsystem: Escherichia coli serotype O:177 O antigen biosynthesis

1. UDP-N-acetyl-D-glucosamine:undecaprenyl-phosphate N-acetyl-D-glucosamine phosphotransferase, EC 2.7.8.33
   UDP-N-acetylglucosamine + Undecaprenylphosphate ⇌ UMP + Undecaprenyl diphospho N-acetyl-glucosamine  (cytosol)
   Genes: k141_25851_1742_729
Subsystem: Escherichia coli serotype O:9 O antigen biosynthesis

1. UDP-N-acetyl-D-glucosamine:undecaprenyl-phosphate N-acetyl-D-glucosamine phosphotransferase, EC 2.7.8.33
   UDP-N-acetylglucosamine + Undecaprenylphosphate ⇌ UMP + Undecaprenyl diphospho N-acetyl-glucosamine  (cytosol)
   Genes: k141_25851_1742_729
Subsystem: Escherichia coli serotype O:2 O antigen biosynthesis

1. UDP-N-acetyl-D-glucosamine:undecaprenyl-phosphate N-acetyl-D-glucosamine phosphotransferase, EC 2.7.8.33
   UDP-N-acetylglucosamine + Undecaprenylphosphate ⇌ UMP + Undecaprenyl diphospho N-acetyl-glucosamine  (cytosol)
   Genes: k141_25851_1742_729
Subsystem: Escherichia coli serotype O:50 O antigen biosynthesis

1. UDP-N-acetyl-D-glucosamine:undecaprenyl-phosphate N-acetyl-D-glucosamine phosphotransferase, EC 2.7.8.33
   UDP-N-acetylglucosamine + Undecaprenylphosphate ⇌ UMP + Undecaprenyl diphospho N-acetyl-glucosamine  (cytosol)
   Genes: k141_25851_1742_729
Subsystem: Escherichia coli serotype O:149/Shigella boydii serotype O1 O antigen biosynthesis

1. UDP-N-acetyl-D-glucosamine:undecaprenyl-phosphate N-acetyl-D-glucosamine phosphotransferase, EC 2.7.8.33
   UDP-N-acetylglucosamine + Undecaprenylphosphate ⇌ UMP + Undecaprenyl diphospho N-acetyl-glucosamine  (cytosol)
   Genes: k141_25851_1742_729
Subsystem: Escherichia coli serotype O:52 O antigen biosynthesis

1. UDP-N-acetyl-D-glucosamine:undecaprenyl-phosphate N-acetyl-D-glucosamine phosphotransferase, EC 2.7.8.33
   UDP-N-acetylglucosamine + Undecaprenylphosphate ⇌ UMP + Undecaprenyl diphospho N-acetyl-glucosamine  (cytosol)
   Genes: k141_25851_1742_729
Subsystem: Escherichia coli serotype O:49 O antigen biosynthesis

1. 2-succinyl-6-hydroxy-2,4-cyclohexadiene-1-carboxylate synthase, EC 4.2.99.20
   2-Succinyl-5-enolpyruvyl-6-hydroxy-3-cyclohexene-1-carboxylate → Pyruvate + SHCHC  (cytosol)
   Genes: k141_40133_542_1264
Subsystem: 2-carboxy-1,4-naphthoquinol biosynthesis

1. L-arginine:pyruvate aminotransferase, EC 2.6.1.84
   Pyruvate + L-Arginine ⇌ L-Alanine + 2-Oxo-5-guanidinopentanoate  (cytosol)
   Genes: k141_32762_623_1786
Subsystem: L-arginine degradation IX (arginine:pyruvate transaminase pathway)

1. (2Z,6E)-farnesyl-diphosphate:isopentenyl-diphosphate farnesylcistransferase (adding 7 isopentenyl units), EC 2.5.1.86
   7 Isopentenyldiphosphate + (2Z,6E)-Farnesyl diphosphate → 7 PPi + 9 H+ + (2Z,6Z,10Z,14Z,18Z,22Z,26Z,30Z,34E)-Decaprenyl diphosphate  (cytosol)
   Genes: k141_22544_952_242
Subsystem: mono-trans, poly-cis decaprenyl phosphate biosynthesis

1. 3beta-hydroxycholanate 3-dehydrogenase (NAD+) forming isoLCA, EC 1.1.1.391
   NAD + Isolithocholate ⇌ H+ + NADH + 3-Oxo-5beta-cholanate  (cytosol)
   Genes: k141_16866_705_1514
2. 3beta-hydroxycholanate 3-dehydrogenase (NAD+) forming isoDCA, EC 1.1.1.391
   NAD + 3beta,12alpha-dihydroxy-5beta-cholan-24-oate ⇌ H+ + NADH + (5beta,12alpha)-12-hydroxy-3-oxocholan-24-oate  (cytosol)
   Genes: k141_16866_705_1514
Subsystem: ISOBILE-BIOSYN

1. 7,8-dihydropterin-6-yl-methyl-4-(?-D-ribofuranosyl)aminobenzene 5'-phosphate synthase, EC 2.5.1.105
   [1-(2-amino-7-methyl-4-oxo-7,8-dihydro-3H-pteridin-6-yl)]ethyl diphosphate + (1S)-1-(4-aminophenyl)-1,4-anhydro-5-O-phosphonato-D-ribitol → PPi + [1-(2-amino-7-methyl-4-oxo-7,8-dihydro-3H-pteridin-6-yl)]ethyl-4-(beta-D-ribofuranosyl)aminobenzene 5'-phosphate  (cytosol)
   Genes: k141_25893_620_1405
Subsystem: tetrahydromethanopterin biosynthesis

1. coproporphyrinogen III oxidase (coproporphyrin-forming), EC 1.3.3.15
   3 O2 + CoproporphyrinogenIII → 3 H2O2 + Coproporphyrin III  (cytosol)
   Genes: k141_69163_1_1368
Subsystem: heme b biosynthesis IV (Gram-positive bacteria)